Pathway: Citrate cycle (TCA cycle) - Corynebacterium pseudotuberculosis 316
KEGG pathway cpg00020
Organism: Corynebacterium pseudotuberculosis 316 (Prokaryotes > Bacteria > Actinomycetota > Corynebacterium)
Genes are placed on KEGG's reference pathway by orthology. The organism may not use every step.
Class: Metabolism > Carbohydrate metabolism

Citrate cycle (TCA cycle, Krebs cycle) (module M00009, complete in this genome):
1. Acetyl-CoA + Oxaloacetate <=> Citrate. Citrate + CoA <=> Acetyl-CoA + H2O + Oxaloacetate (R00351, EC 2.3.3.1). Catalysed by citrate synthase: CP316_03170.
2. Citrate <=> Isocitrate. Citrate <=> cis-Aconitate + H2O (R01325, EC 4.2.1.3). Catalysed by aconitate hydratase A / 2-methylisocitrate dehydratase: acnA (CP316_05585). Then: Isocitrate <=> cis-Aconitate + H2O (R01900, EC 4.2.1.3). Catalysed by aconitate hydratase A / 2-methylisocitrate dehydratase: acnA. Alternatively: Citrate <=> Isocitrate (R01324, EC 4.2.1.3). Catalysed by aconitate hydratase A / 2-methylisocitrate dehydratase: acnA.
3. Isocitrate => 2-Oxoglutarate. Isocitrate + NADP+ <=> Oxalosuccinate + NADPH + H+ (R01899, EC 1.1.1.42). Catalysed by isocitrate dehydrogenase: CP316_02450. Then: Oxalosuccinate <=> 2-Oxoglutarate + CO2 (R00268, EC 1.1.1.42). Catalysed by isocitrate dehydrogenase: CP316_02450. Alternatively: Isocitrate + NADP+ <=> 2-Oxoglutarate + CO2 + NADPH + H+ (R00267, EC 1.1.1.42). Catalysed by isocitrate dehydrogenase: CP316_02450.
4. 2-Oxoglutarate + Enzyme N6-(lipoyl)lysine => [Dihydrolipoyllysine-residue succinyltransferase] S-succinyldihydrolipoyllysine. 2-Oxoglutarate + Thiamin diphosphate <=> 3-Carboxy-1-hydroxypropyl-ThPP + CO2 (R00621, EC 1.2.4.2). Catalysed by multifunctional 2-oxoglutarate metabolism enzyme: CP316_04150. Then: 3-Carboxy-1-hydroxypropyl-ThPP + Enzyme N6-(lipoyl)lysine <=> [Dihydrolipoyllysine-residue succinyltransferase] S-succinyldihydrolipoyllysine + Thiamin diphosphate (R03316, EC 1.2.4.2). Catalysed by multifunctional 2-oxoglutarate metabolism enzyme: CP316_04150. Alternatively: 2-Oxoglutarate + Enzyme N6-(lipoyl)lysine <=> [Dihydrolipoyllysine-residue succinyltransferase] S-succinyldihydrolipoyllysine + CO2 (R01700, EC 1.2.4.2). Catalysed by multifunctional 2-oxoglutarate metabolism enzyme: CP316_04150.
5. [Dihydrolipoyllysine-residue succinyltransferase] S-succinyldihydrolipoyllysine <=> Succinyl-CoA + Enzyme N6-(dihydrolipoyl)lysine. Succinyl-CoA + Enzyme N6-(dihydrolipoyl)lysine <=> CoA + [Dihydrolipoyllysine-residue succinyltransferase] S-succinyldihydrolipoyllysine (R02570, EC 2.3.1.61). Catalysed by multifunctional 2-oxoglutarate metabolism enzyme: CP316_04150.
6. Enzyme N6-(dihydrolipoyl)lysine <=> Enzyme N6-(lipoyl)lysine. Enzyme N6-(dihydrolipoyl)lysine + NAD+ <=> Enzyme N6-(lipoyl)lysine + NADH + H+ (R07618, EC 1.8.1.4). Catalysed by dihydrolipoyl dehydrogenase: lpdA (CP316_01290).
7. Succinyl-CoA <=> Succinate. Succinyl-CoA + Acetate <=> Acetyl-CoA + Succinate (R10343, EC 2.8.3.18). Catalysed by succinyl-CoA:acetate CoA-transferase: CP316_08850.
8. Succinate <=> Fumarate. Quinone + Succinate <=> Hydroquinone + Fumarate (R02164, EC 1.3.5.1). Catalysed by succinate dehydrogenase flavoprotein subunit: sdhA (CP316_01305); succinate dehydrogenase iron-sulfur subunit: CP316_01310; succinate dehydrogenase cytochrome b subunit: CP316_01300.
9. Fumarate <=> (S)-Malate. (S)-Malate <=> Fumarate + H2O (R01082, EC 4.2.1.2). Catalysed by fumarate hydratase, class II: CP316_03840.
10. (S)-Malate => Oxaloacetate. (S)-Malate + NAD+ <=> Oxaloacetate + NADH + H+ (R00342, EC 1.1.1.37). Catalysed by malate dehydrogenase: CP316_08120. Alternatively: (S)-Malate + Quinone <=> Oxaloacetate + Hydroquinone (R00361, EC 1.1.5.4). Catalysed by malate dehydrogenase (quinone): mqo (CP316_06690).

Further reactions:
  Pyruvate + Thiamin diphosphate => 2-(alpha-Hydroxyethyl)thiamine diphosphate. Pyruvate + Thiamin diphosphate <=> 2-(alpha-Hydroxyethyl)thiamine diphosphate + CO2 (R00014, EC 1.2.4.1). Catalysed by pyruvate dehydrogenase E1 component: aceE (CP316_07650).
  2-(alpha-Hydroxyethyl)thiamine diphosphate + Enzyme N6-(lipoyl)lysine <=> [Dihydrolipoyllysine-residue acetyltransferase] S-acetyldihydrolipoyllysine + Thiamin diphosphate (R03270, EC 1.2.4.1). Catalysed by pyruvate dehydrogenase E1 component: aceE.
  Oxaloacetate => Phosphoenolpyruvate. GTP + Oxaloacetate <=> GDP + Phosphoenolpyruvate + CO2 (R00431, EC 4.1.1.32). Catalysed by phosphoenolpyruvate carboxykinase (GTP): CP316_10035.
  Oxaloacetate => Phosphoenolpyruvate. ITP + Oxaloacetate <=> IDP + Phosphoenolpyruvate + CO2 (R00726, EC 4.1.1.32). Catalysed by phosphoenolpyruvate carboxykinase (GTP): CP316_10035.
  Pyruvate => Oxaloacetate. ATP + Pyruvate + HCO3- <=> ADP + Orthophosphate + Oxaloacetate (R00344, EC 6.4.1.1). Catalysed by pyruvate carboxylase: CP316_02535.

Modules complete in this genome:
  Citrate cycle, first carbon oxidation, oxaloacetate => 2-oxoglutarate (M00010)
  Citrate cycle, second carbon oxidation, 2-oxoglutarate => oxaloacetate (M00011)
  Gluconeogenesis, oxaloacetate => fructose-6P (M00003)
  Citrate cycle (TCA cycle, Krebs cycle) (M00009)
